One subsystem of Negativibacillus_faecipullorum_corn_gapFilled_adapted (ParkinsonLab/Chicken_microbiome), a genome-scale metabolic model of an organism or community that the file does not name: 13 reactions and 3 genes.

1. 6-Carboxyhexanoyl-CoA:L-alanine C-carboxyhexanoyltransferase (decarboxylating), EC 2.3.1.47
   H+ + L-Alanine + Pimeloyl-CoA -> CoA + CO2 + 8-Amino-7-oxononanoate  (cytosol)
   Genes: k141_1650_450_1604

2. Butyryl-[acyl-carrier protein]:malonyl-CoA C-acyltransferase(decarboxylating, oxoacyl- and enoyl-reducing), EC 2.3.1.86
   H+ + NADH + But-2-enoyl-[acyl-carrier protein] -> NAD + Butyryl-ACP  (cytosol)
   Genes: k141_247_1691_747 or k141_720_459_1205

3. Dodecanoyl-[acyl-carrier protein]:malonyl-CoA C-acyltransferase(decarboxylating, oxoacyl- and enoyl-reducing), EC 2.3.1.86
   H+ + NADH + (2E)-Dodecenoyl-[acp] -> NAD + Dodecanoyl-ACP  (cytosol)
   Genes: k141_247_1691_747 or k141_720_459_1205

4. (3R)-3-Hydroxybutanoyl-[acyl-carrier-protein] hydro-lyase, EC 2.3.1.86
   D-3-Hydroxyhexanoyl-[acp] <-> H2O + (2E)-Hexenoyl-[acp]  (cytosol)
   Genes: k141_247_1691_747 or k141_720_459_1205

5. Hexanoyl-[acyl-carrier protein]:malonyl-CoA C-acyltransferase(decarboxylating, oxoacyl- and enoyl-reducing), EC 2.3.1.86
   H+ + NADH + (2E)-Hexenoyl-[acp] -> NAD + Hexanoyl-ACP  (cytosol)
   Genes: k141_247_1691_747 or k141_720_459_1205

6. (3R)-3-Hydroxypalmitoyl-[acyl-carrier-protein] hydro-lyase, EC 2.3.1.86
   R-3-hydroxypalmitoyl-acyl-carrierprotein- <-> H2O + (2E)-Hexadecenoyl-[acp]  (cytosol)
   Genes: k141_247_1691_747 or k141_720_459_1205

7. Hexadecanoyl-[acyl-carrier protein]:malonyl-CoA C-acyltransferase(decarboxylating, oxoacyl- and enoyl-reducing), EC 2.3.1.86
   H+ + NADH + (2E)-Hexadecenoyl-[acp] -> NAD + hexadecanoyl-acp  (cytosol)
   Genes: k141_247_1691_747 or k141_720_459_1205

8. (3R)-3-Hydroxybutanoyl-[acyl-carrier-protein] hydro-lyase, EC 2.3.1.86
   (R)-3-Hydroxydecanoyl-[acyl-carrier protein] <-> H2O + (2E)-Decenoyl-[acp]  (cytosol)
   Genes: k141_247_1691_747 or k141_720_459_1205

9. Decanoyl-[acyl-carrier protein]:malonyl-CoA C-acyltransferase(decarboxylating, oxoacyl- and enoyl-reducing), EC 2.3.1.86
   H+ + NADH + (2E)-Decenoyl-[acp] -> NAD + Decanoyl-ACP  (cytosol)
   Genes: k141_247_1691_747 or k141_720_459_1205

10. (3R)-3-Hydroxybutanoyl-[acyl-carrier-protein] hydro-lyase, EC 2.3.1.86
   (R)-3-Hydroxyoctanoyl-[acyl-carrier protein] -> H2O + (2E)-Octenoyl-[acp]  (cytosol)
   Genes: k141_247_1691_747 or k141_720_459_1205

11. Octanoyl-[acyl-carrier protein]:malonyl-CoA C-acyltransferase(decarboxylating, oxoacyl- and enoyl-reducing), EC 2.3.1.86
   H+ + NADH + (2E)-Octenoyl-[acp] -> NAD + Octanoyl-ACP  (cytosol)
   Genes: k141_247_1691_747 or k141_720_459_1205

12. (3R)-3-Hydroxypalmitoyl-[acyl-carrier-protein] hydro-lyase, EC 2.3.1.86
   HMA <-> H2O + (2E)-Tetradecenoyl-[acp]  (cytosol)
   Genes: k141_247_1691_747 or k141_720_459_1205

13. Tetradecanoyl-[acyl-carrier protein]:malonyl-CoA C-acyltransferase(decarboxylating, oxoacyl- and enoyl-reducing), EC 2.3.1.86
   H+ + NADH + (2E)-Tetradecenoyl-[acp] -> NAD + Myristoyl-ACP  (cytosol)
   Genes: k141_247_1691_747 or k141_720_459_1205

Subsystem: 8-amino-7-oxononanoate biosynthesis IV